Benzoate degradation in an organism or community that the file does not name
Subsystem of S13_minglc_871_04-11-2021 (andreas-wagner-uzh/community-assembly-2022), a genome-scale metabolic model of an organism or community that the file does not name. It holds 12 reactions.
The model file names no subsystems; reactions are grouped by the subsystem or pathway that their identifiers have in BiGG, VMH, KEGG or MetaCyc, so a group may be only a fragment of its pathway.

1. rxn02746
   3-Hydroxy-cis,cis-muconate → Maleylacetate  (cytosol)

2. 3-oxoadipate:NADP+ oxidoreductase
   NADPH + H+ + Maleylacetate → NADP + 3-Oxoadipate  (cytosol)

3. 2-Hydroxymuconate semialdehyde:NAD+ 6-oxidoreductase
   H2O + NAD + 2-Hydroxymuconic semialdehyde → NADH + H+ + 2-Hydroxymuconate  (cytosol)

4. 2-Hydroxy-4-oxobutane-1,2,4-tricarboxylate 2,3-hydro-lyase
   H2O + 4-Oxalomesaconate → 4-Carboxy-4-hydroxy-2-oxoadipate  (cytosol)

5. 4-Hydroxy-4-carboxymethyl-2-oxoglutarate pyruvate-lyase
   4-Carboxy-4-hydroxy-2-oxoadipate → Pyruvate + Oxaloacetate  (cytosol)

6. Protocatechuate:oxygen 3,4-oxidoreductase (decyclizing)
   O2 + Protocatechuate → 3-Carboxy-cis,cis-muconate  (cytosol)

7. 4-Oxalocrotonate carboxy-lyase
   4-Oxalocrotonate → CO2 + op4en  (cytosol)

8. (S)-3-Hydroxybutanoyl-CoA:NADP+ oxidoreductase
   NADP + 3hbcoa → NADPH + H+ + aacoa  (cytosol)

9. rxn03898
   NADPH + O2 + H+ + Benzoate → NADP + cis-1,2-dihydroxybenzoate  (cytosol)

10. cis-1,2-dihydroxycyclohexa-3,5-diene-1-carboxylate:NAD+
   NAD + cis-1,2-dihydroxybenzoate → NADH + CO2 + H+ + Catechol  (cytosol)

11. 3-hydroxybenzoate,NADH:oxygen oxidoreductase (6-hydroxylating)
   NADH + O2 + H+ + 3-Hydroxybenzoate → H2O + NAD + Gentisate  (cytosol)

12. 2-Hydroxy-2-hydropyrone-4,6-dicarboxylate lyase (decyclizing)
   4-Carboxy-2-hydroxymuconate semialdehyde → 2-Hydroxy-2-hydropyrone-4,6-dicarboxylate  (cytosol)